AGORA2 Romboutsia nov ERR1022375: Lysine metabolism
Organism: Romboutsia nov ERR1022375
7 reactions and 7 genes.

- H2O + N6-Acetyl-LL-2,6-diaminoheptanedioate <-> LL-2,6-Diaminoheptanedioate + Acetate in the cytosol. N-acetyl-L,L-diaminopimelate deacetylase (EC 3.5.1.47), encoded by ERR1022375.contigs.RAST.CDS.2660 or ERR1022375.contigs.RAST.CDS.774. MetaNetX MNXR6536.
- LL-2,6-Diaminoheptanedioate <-> meso-2,6-Diaminoheptanedioate in the cytosol. diaminopimelate epimerase (EC 5.1.1.7), encoded by ERR1022375.contigs.RAST.CDS.2358. MetaNetX MNXR1432.
- meso-2,6-Diaminoheptanedioate + H+ -> CO2 + L-lysine in the cytosol. diaminopimelate decarboxylase (EC 4.1.1.20), encoded by ERR1022375.contigs.RAST.CDS.941. MetaNetX MNXR1430.
- L-lysine <-> (3S)-3,6-Diaminohexanoate in the cytosol. Lysine 2,3-aminomutase (EC 5.4.3.2), encoded by ERR1022375.contigs.RAST.CDS.2560. MetaNetX MNXR3345.
- H+ + L-lysine -> 1,5-Diaminopentane + CO2 in the cytosol. lysine decarboxylase (EC 4.1.1.18), encoded by ERR1022375.contigs.RAST.CDS.2579. MetaNetX MNXR3346.
- Acetyl-CoA + 2-Oxoglutarate + H2O -> CoA + H+ + Homocitrate in the cytosol. homocitrate synthase (EC 2.3.3.14), encoded by ERR1022375.contigs.RAST.CDS.1427. MetaNetX MNXR2925.
- L-2-Amino-6-oxopimelate -> H2O + H+ + 2,3,4,5-Tetrahydrodipicolinate in the cytosol. L-2-Amino-6-oxopimelate conversion to 2,3,4,5-Tetrahydrodipicolinate (spontaneous), no gene assigned. MetaNetX MNXR15641.

Genes: ERR1022375.contigs.RAST.CDS.2660, ERR1022375.contigs.RAST.CDS.774, ERR1022375.contigs.RAST.CDS.941, ERR1022375.contigs.RAST.CDS.2358, ERR1022375.contigs.RAST.CDS.1427, ERR1022375.contigs.RAST.CDS.2560, ERR1022375.contigs.RAST.CDS.2579